AGORA2 Escherichia coli O104 H4 str 11 04080: Histidine metabolism
Organism: Escherichia coli O104 H4 str 11 04080
16 reactions and 18 genes.

- ATP + 5-Phospho-alpha-D-ribose 1-diphosphate -> Diphosphate + 1-(5-Phosphoribosyl)-ATP in the cytosol. ATP phosphoribosyltransferase (EC 2.4.2.17), encoded by 1240776.3.4825_1.peg.
- H2O + 1-(5-Phosphoribosyl)-ATP -> H+ + Diphosphate + 1-(5-Phosphoribosyl)-AMP in the cytosol. phosphoribosyl-ATP pyrophosphatase (EC 3.6.1.31), encoded by 1240776.3.4832_5_4.peg.
- H2O + 1-(5-Phosphoribosyl)-AMP -> 1-(5-Phosphoribosyl)-5-[(5-phosphoribosylamino)methylideneamino]imidazole-4-carboxamide in the cytosol. phosphoribosyl-AMP cyclohydrolase (EC 3.5.4.19), encoded by 1240776.3.4832_5_4.peg.
- 1-(5-Phosphoribosyl)-5-[(5-phosphoribosylamino)methylideneamino]imidazole-4-carboxamide <-> 5-[(5-phospho-1-deoxyribulos-1-ylamino)methylideneamino]-1-(5-phosphoribosyl)imidazole-4-carboxamide in the cytosol. 1-(5-phosphoribosyl)-5-[(5-phosphoribosylamino)methylideneamino)imidazole-4-carboxamide isomerase (EC 5.3.1.16), encoded by 1240776.3.4830_6.peg.
- L-glutamine + 5-[(5-phospho-1-deoxyribulos-1-ylamino)methylideneamino]-1-(5-phosphoribosyl)imidazole-4-carboxamide -> 5-Amino-1-(5-Phospho-D-ribosyl)imidazole-4-carboxamide + D-erythro-1-(Imidazol-4-yl)glycerol 3-phosphate + L-glutamate + H+ in the cytosol. Imidazole-glycerol-3-phosphate synthase (EC 2.4.2.-), encoded by 1240776.3.4829_7.peg.
- D-erythro-1-(Imidazol-4-yl)glycerol 3-phosphate -> H2O + 3-(Imidazol-4-yl)-2-oxopropyl phosphate in the cytosol. imidazoleglycerol-phosphate dehydratase (EC 4.2.1.19), encoded by 1240776.3.4828_11_8.peg.
- 2-Oxoglutarate + L-Histidinol phosphate <-> L-glutamate + 3-(Imidazol-4-yl)-2-oxopropyl phosphate in the cytosol. Histidinol-phosphate aminotransferase (EC 2.6.1.9), encoded by 1240776.3.4827_9.peg.
- N-Formimidoyl-L-glutamate + H2O + H+ -> Formamide + L-glutamate in the cytosol. formimidoylglutamase (EC 3.5.3.8), encoded by BAE59_RS10460.
- H2O + L-Histidinol phosphate -> L-Histidinol + phosphate in the cytosol. histidinol-phosphatase (EC 3.1.3.15), encoded by 1240776.3.4828_11_8.peg.
- H2O + L-Histidinol + 2 NAD+ -> 3 H+ + L-histidine + 2 NADH in the cytosol. histidinol dehydrogenase (EC 1.1.1.23), encoded by 1240776.3.4826_15.peg.
- H+ + L-histidine -> CO2 + Histamine in the cytosol. Histidine Decarboxylase (EC 4.1.1.22, 4.1.1.28), encoded by BAE59_RS10195 or WP_001005579.1.
- L-Histidinol + NAD+ <-> H+ + L-Histidinal + NADH in the cytosol. L-histidinol:NAD+ oxidoreductase, encoded by (WP_001386882.1 or BAE59_RS24155) or (WP_001386882.1 or BAE59_RS24155).
- H2O + L-Histidinal + NAD+ -> 2 H+ + L-histidine + NADH in the cytosol. L-histidinal:NAD+ oxidoreductase, encoded by (BAE59_RS24155 or WP_001386882.1) or (BAE59_RS24155 or WP_001386882.1).
- H2O + imidazole-4-acetaldehyde + NAD+ -> 2 H+ + imidazol-4-ylacetate + NADH in the cytosol. Imidazole Acetaldeyde Dehydrogenase (EC 1.2.1.3), encoded by WP_000183978.1 or WP_000115944.1 or WP_000153502.1 or WP_001075711.1.
- H2O + Indole-3-acetamide -> indole-3-acetate + Ammonium in the cytosol. iad[c] amidohydrolase (EC 3.5.1.4), encoded by BAE59_RS14140.
- H2O + N-Formyl-L-aspartate <-> L-aspartate + Formate in the cytosol. N-Formyl-L-aspartate amidohydrolase, encoded by BAE59_RS22265.

Genes: 1240776.3.4825_1.peg, BAE59_RS10460, BAE59_RS10195, WP_001005579.1, 1240776.3.4826_15.peg, WP_001386882.1, BAE59_RS24155, 1240776.3.4828_11_8.peg, 1240776.3.4827_9.peg, 1240776.3.4829_7.peg, WP_000183978.1, WP_000115944.1, WP_000153502.1, WP_001075711.1, BAE59_RS14140, BAE59_RS22265, 1240776.3.4832_5_4.peg, 1240776.3.4830_6.peg